blankName (saracardoso/Metabolic_Models): Beta oxidation of phytanic acid (peroxisomal)
Organism: Homo sapiens
21 reactions and 24 genes.

- AMP + phytanoyl-CoA + PPi => ATP + CoA + phytanic acid in the cytosol. MAR03480 (EC 6.2.1.24), encoded by SLC27A2. PMID 11356164, 11356164. Closed in the default model.
- AMP + phytanoyl-CoA + PPi <=> ATP + CoA + phytanic acid in the peroxisome. MAR03482 (EC 6.2.1.24), encoded by SLC27A2. PMID 11356164, 11356164, 10198260.
- AKG + O2 + phytanoyl-CoA => 2-hydroxyphytanoyl-CoA + CO2 + succinate in the peroxisome. MAR03484 (EC 1.14.11.18), encoded by PHYH. PMID 8954107, 8954107, 16186124, 11555634.
- 2-hydroxyphytanoyl-CoA => 2(S)-pristanal + formyl-CoA in the peroxisome. MAR03486 (EC 4.1.-.-), encoded by HACL1 or KRTAP11-1. PMID 10468558, 10468558, 9166898.
- 2(S)-pristanal + H2O + NAD+ => (2R,6S,10S)-pristanate + 2 H+ + NADH in the peroxisome. MAR03488 (EC 1.14.11.18), encoded by PHYH. PMID 9662422, 9662422, 11356164, 11356164.
- (2R,6S,10S)-pristanate + ATP + CoA <=> (2S)-pristanoyl-CoA + AMP + PPi in the peroxisome. MAR03489 (EC 6.2.1.3), encoded by ACSL4 or ACSBG1 or ACOT2 or ACSL3 or ACSBG2 or SLC27A2 or ACSL1 or ACSL6 or ACOT4 or ACSL5 or MEIKIN. PMID 11356164, 11356164.
- (2S)-pristanoyl-CoA + O2 => H2O2 + trans-2,3-dehydropristanoyl-CoA in the peroxisome. MAR03498 (EC 1.3.3.6), encoded by ACOX3 or ACOX1. PMID 11356164, 9271077, 11356164, 8387517, 8943006, 15599942.
- H2O + trans-2,3-dehydropristanoyl-CoA => 3-hydroxypristanoyl-CoA in the peroxisome. MAR03501 (EC 4.2.1.17), encoded by HADHA and EHHADH and ECI1 and ECI2. PMID 11060359, 16385454, 8902629, 9089413.
- 3-hydroxypristanoyl-CoA + NAD+ => 3-ketopristanoyl-CoA + H+ + NADH in the peroxisome. MAR03503 (EC 1.1.1.35, 1.1.1.211), encoded by ACAA1 and EHHADH and HSD17B4. PMID 11060359, 16385454, 8902629, 9089413.
- 3-ketopristanoyl-CoA + CoA => 4,8,12-trimethyltridecanoyl-CoA + propanoyl-CoA in the peroxisome. MAR03505 (EC 2.3.1.154), encoded by ACAA1 and MYO5B. PMID 10706581, 16685654.
- 4,8,12-trimethyltridecanoyl-CoA + O2 => (4R,8R,12R)-trimethyl-(2E)-tridecenoyl-CoA + H2O2 in the peroxisome. MAR03506 (EC 1.3.3.6), encoded by ACOX3 or ACOX1. PMID 11356164, 9271077, 11356164, 9271077, 9469587.
- (4R,8R,12R)-trimethyl-(2E)-tridecenoyl-CoA + H2O => 3(R)-hydroxy-(4R,8R,12R)-trimethyl-tridecanoyl-CoA in the peroxisome. MAR03508 (EC 4.2.1.17), encoded by HADHA and EHHADH and ECI1 and ECI2. PMID 11060359, 11060359.
- 3(R)-hydroxy-(4R,8R,12R)-trimethyl-tridecanoyl-CoA + NAD+ => 3-oxo-(4R,8R,12R)-trimethyl-tridecanoyl-CoA + H+ + NADH in the peroxisome. MAR03509 (EC 1.1.1.35, 1.1.1.211), encoded by ACAA1 and EHHADH and HSD17B4. PMID 11060359, 11060359.
- 3-oxo-(4R,8R,12R)-trimethyl-tridecanoyl-CoA + CoA => (2R,6R,10R)-trimethyl-hendecanoyl-CoA + acetyl-CoA in the peroxisome. MAR03510 (EC 2.3.1.16), encoded by ACAA1 and MYO5B. PMID 11060359, 11060359.
- (2R,6R,10R)-trimethyl-hendecanoyl-CoA => (2S,6R,10R)-trimethyl-hendecanoyl-CoA in the peroxisome. MAR03511 (EC 5.1.99.4), encoded by AMACR. PMID 11060359, 11060359.
- (2S,6R,10R)-trimethyl-hendecanoyl-CoA + O2 => (2S,6R,10R)-trimethyl-(2E)-hendecenoyl-CoA + H2O2 in the peroxisome. MAR03512 (EC 1.3.3.6), encoded by ACOX3 or ACOX1. PMID 11356164, 9271077, 11356164, 9271077.
- (2S,6R,10R)-trimethyl-(2E)-hendecenoyl-CoA + H2O => 3(R)-hydroxy-(2S,6R,10)-trimethyl-hendecanoyl-CoA in the peroxisome. MAR03513 (EC 4.2.1.17), encoded by HADHA and EHHADH and ECI1 and ECI2. PMID 11060359, 11060359.
- 3(R)-hydroxy-(2S,6R,10)-trimethyl-hendecanoyl-CoA + NAD+ => 3-oxo-(2S,6R,10R)-trimethyl-hendecanoyl-CoA + H+ + NADH in the peroxisome. MAR03514 (EC 1.1.1.35, 1.1.1.211), encoded by ACAA1 and EHHADH and HSD17B4. PMID 11060359, 11060359.
- 3-oxo-(2S,6R,10R)-trimethyl-hendecanoyl-CoA + CoA => 4(R),8-dimethyl-nonanoyl-CoA + propanoyl-CoA in the peroxisome. MAR03515 (EC 2.3.1.154), encoded by ACAA1 and MYO5B. PMID 11060359, 11060359.
- (2R)-pristanoyl-CoA => (2S)-pristanoyl-CoA in the peroxisome. MAR03491 (EC 5.1.99.4), encoded by AMACR. PMID 11060344, 11060359, 7649182. Closed in the default model.
- (2R)-pristanoyl-CoA + AMP + PPi => ATP + CoA + pristanic acid in the peroxisome. MAR03493 (EC 6.2.1.-), encoded by SLC27A2. PMID 11356164, 11356164, 10198260. Closed in the default model.

Genes: SLC27A2, PHYH, HACL1, KRTAP11-1, ACSL4, ACSBG1, ACOT2, ACSL3, ACSBG2, ACSL1, ACSL6, ACOT4, ACSL5, MEIKIN, AMACR, ACOX3, ACOX1, HADHA, EHHADH, ECI1, ECI2, ACAA1, HSD17B4, MYO5B